Glyoxylate and dicarboxylate metabolism in Desulfoscipio gibsoniae DSM 7213
Subsystem of KBase model GCF_000233715.2, a genome-scale metabolic model of Desulfoscipio gibsoniae DSM 7213. It holds 8 reactions and 23 genes.
The model file names no subsystems; reactions are grouped by the subsystem or pathway that their identifiers have in BiGG, VMH, KEGG or MetaCyc, so a group may be only a fragment of its pathway.

1. (3R)-3-Hydroxybutanoyl-CoA hydro-lyase, EC 4.2.1.55
   (R)-3-Hydroxybutanoyl-CoA <=> H2O + Crotonyl-CoA  (cytosol)
   Genes: DESGI_RS17150 and DESGI_RS09160
   KEGG R03027

2. (R,R)-tartrate hydro-lyase (oxaloacetate-forming), EC 4.2.1.32
   Tartrate => H2O + Oxaloacetate  (cytosol)
   Genes: (DESGI_RS00345 and DESGI_RS09285) or (DESGI_RS09280 and DESGI_RS00340)
   KEGG R00339

3. L-Glutamate:ferredoxin oxidoreductase (transaminating), EC 1.4.7.1
   2 L-Glutamate + 2 Oxidizedferredoxin <=> 2-Oxoglutarate + L-Glutamine + 2 H+ + 2 Reducedferredoxin  (cytosol)
   Genes: DESGI_RS07505
   KEGG R00021

4. Formate:NAD+ oxidoreductase, EC 1.17.1.9, 1.2.1.2
   NAD + Formate => NADH + CO2  (cytosol)
   Genes: (DESGI_RS07170 and DESGI_RS07175) or (DESGI_RS04415 and DESGI_RS07180) or (DESGI_RS02900 and DESGI_RS02905 and DESGI_RS18235 and DESGI_RS02360 and DESGI_RS08010 and DESGI_RS19010) or (DESGI_RS02315 and DESGI_RS05660 and DESGI_RS18275 and DESGI_RS09385)
   KEGG R00519

5. 2-Phosphoglycolate phosphohydrolase, EC 3.1.3.18
   H2O + 2-Phosphoglycolate => Phosphate + Glycolate  (cytosol)
   Genes: DESGI_RS17620
   KEGG R01334

6. Glycolate:oxygen 2-oxidoreductase, EC 1.1.3.15
   O2 + Glycolate => H2O2 + Glyoxalate  (cytosol)
   Genes: DESGI_RS12905
   KEGG R00475

7. glycolaldehyde:NAD+ oxidoreductase, EC 1.2.1.21
   H2O + NAD + Glycolaldehyde => NADH + 2 H+ + Glycolate  (cytosol)
   KEGG R01333

8. glycine synthase, EC 1.4.4.2, 1.8.1.4, 2.1.2.10
   NADH + CO2 + NH3 + 5-10-Methylenetetrahydrofolate => NAD + Glycine + Tetrahydrofolate  (cytosol)
   KEGG R01221

Genes: DESGI_RS17150, DESGI_RS09160, DESGI_RS00345, DESGI_RS09285, DESGI_RS09280, DESGI_RS00340, DESGI_RS12905, DESGI_RS07505, DESGI_RS07170, DESGI_RS07175, DESGI_RS04415, DESGI_RS07180, DESGI_RS02900, DESGI_RS02905, DESGI_RS18235, DESGI_RS02360, DESGI_RS08010, DESGI_RS19010, DESGI_RS02315, DESGI_RS05660, DESGI_RS18275, DESGI_RS09385, DESGI_RS17620